AGORA2 Enterococcus faecium EnGen0319: Fructose and mannose metabolism
Organism: Enterococcus faecium EnGen0319
19 reactions and 36 genes.

1. ATP:erythritol 4-phosphotransferase
   ATP + Erythritol <=> ADP + D-Erythritol 4-phosphate  (cytosol)
   Genes: UKK_RS05840 or WP_002294668.1

2. Fucokinase, EC 2.7.1.52
   ATP + L-fucose => ADP + L-Fucose 1-phosphate + H+  (cytosol)
   Genes: WP_002331209.1 or UKK_RS05395 or pfkB [WP_002288484.1] or UKK_RS15895

3. mannitol-1-phosphate 5-dehydrogenase, EC 1.1.1.17
   D-Mannitol 1-phosphate + NAD+ <=> D-Fructose 6-phosphate + H+ + NADH  (cytosol)
   Genes: (E6A31_RS10555 [WP_002287246.1] or UKK_RS11265) or (E6A31_RS10555 [WP_002287246.1] or UKK_RS11265)

4. ADP:D-fructose-6-phosphate 1-phosphotransferase
   ADP + D-Fructose 6-phosphate <=> AMP + D-Fructose 1,6-bisphosphate + H+  (cytosol)
   Genes: UKK_RS06165 or rbsK [WP_002286294.1]

5. ITP:D-fructose-6-phosphate 1-phosphotransferase
   D-Fructose 6-phosphate + ITP(3-) <=> D-Fructose 1,6-bisphosphate + H+ + IDP(3-)  (cytosol)
   Genes: UKK_RS05115 or UKK_RS06970 or UKK_RS06225 or E6A31_RS02690 [WP_002293834.1]

6. Mannose-6-Phosphate Isomerase, EC 5.3.1.8
   D-Mannose 6-phosphate <=> D-Fructose 6-phosphate  (cytosol)
   Genes: manA [WP_002294110.1] or UKK_RS11225

7. sorbitol-6-phosphate dehydrogenase, EC 1.1.1.140
   NAD+ + D-Sorbitol 6-phosphate <=> D-Fructose 6-phosphate + H+ + NADH  (cytosol)
   Genes: (E6A31_RS07170 [WP_002289420.1] or UKK_RS16245) or (E6A31_RS07170 [WP_002289420.1] or UKK_RS16245)

8. UTP:D-Fructose-6-Phosphate 1-Phosphotransferase
   D-Fructose 6-phosphate + UTP => D-Fructose 1,6-bisphosphate + H+ + UDP  (cytosol)
   Genes: UKK_RS06225 or E6A31_RS02690 [WP_002293834.1] or UKK_RS06970 or UKK_RS05115

9. Alpha-galactosidase (EC 3.2.1.22)
   H2O + mannotriose (beta-1,4) <=> D-Galactose + Melibiose  (cytosol)
   Genes: UKK_RS15960 or E6A31_RS07485 [WP_002296412.1]

10. mannitol:NAD+ 1-oxidoreductase
   D-Mannitol + NAD+ <=> H+ + D-Mannose + NADH  (cytosol)
   Genes: E6A31_RS12025 [WP_002286004.1] or E6A31_RS06790 [WP_002303247.1]

11. Hexokinase (D-Mannose:ATP), EC 2.7.1.1, 2.7.1.7
   ATP + D-Mannose => ADP + H+ + D-Mannose 6-phosphate  (cytosol)

12. Phosphomannomutase, EC 5.4.2.8
   D-Mannose 1-phosphate <=> D-Mannose 6-phosphate  (cytosol)
   Genes: UKK_RS06445 or WP_002286827.1

13. salicylaldehyde:NAD+ oxidoreductase
   H2O + NAD+ + Salicylaldehyde <=> 2 H+ + NADH + Salicylic acid, o-Hydroxybenzoic acid  (cytosol)
   Genes: UKK_RS06305 or E6A31_RS02070 [WP_002286873.1]

14. xylose isomerase, EC 5.3.1.5
   D-glucose <=> D-Fructose  (cytosol)
   Genes: UKK_RS15300 or E6A31_RS08105 [WP_002288574.1]

15. Hexokinase (D-Fructose:ATP), EC 2.7.1.1, 2.7.1.4
   ATP + D-Fructose => ADP + D-Fructose 6-phosphate + H+  (cytosol)

16. Ketohexokinase, EC 2.7.1.3
   ATP + D-Fructose => ADP + D-Fructose 1-phosphate + H+  (cytosol)
   Genes: UKK_RS04215

17. D-Fructose 1-Phosphate D-Glyceraldehyde-3-Phosphate-Lyase, EC 4.1.2.13
   D-Fructose 1-phosphate <=> Dihydroxyacetone phosphate + D-Glyceraldehyde  (cytosol)
   Genes: UKK_RS07395 or UKK_RS05745

18. Triokinase, EC 2.7.1.28
   ATP + D-Glyceraldehyde => ADP + Glyceraldehyde 3-phosphate + H+  (cytosol)
   Genes: UKK_RS07070 or WP_002348781.1 or UKK_RS12715 or E6A31_RS13310 [WP_002288122.1] or UKK_RS16060

19. UTP:D-Tagatose 6-phosphate 1-phosphotransferase
   D-Tagatose 6-phosphate + UTP <=> H+ + D-Tagatose 1,6-biphosphate + UDP  (cytosol)
   Genes: UKK_RS05115 or UKK_RS06970 or UKK_RS06225 or E6A31_RS02690 [WP_002293834.1]

Genes: UKK_RS06165, rbsK, UKK_RS05840, WP_002294668.1, UKK_RS07395, UKK_RS05745, WP_002331209.1, UKK_RS05395, pfkB, UKK_RS15895, UKK_RS05115, UKK_RS06970, UKK_RS06225, E6A31_RS02690, UKK_RS04215, E6A31_RS10555, UKK_RS11265, manA, UKK_RS11225, UKK_RS15960, E6A31_RS07485, E6A31_RS12025, E6A31_RS06790, UKK_RS06445, WP_002286827.1, E6A31_RS07170, UKK_RS16245, UKK_RS06305, E6A31_RS02070, UKK_RS07070, WP_002348781.1, UKK_RS12715, E6A31_RS13310, UKK_RS16060, UKK_RS15300, E6A31_RS08105